Membrane Lipid Metabolism in an organism or community that the file does not name
Subsystem of 352_03182016 (cdanielmachado/kefir_paper), a genome-scale metabolic model of an organism or community that the file does not name. It holds 4 reactions and 8 genes.
The model file names no subsystems; reactions are grouped by the subsystem or pathway that their identifiers have in BiGG, VMH, KEGG or MetaCyc, so a group may be only a fragment of its pathway.

reaction | equation | compartment | EC | gene rule | PMID
ACACT1r: Acetyl-CoA C-acetyltransferase | 2 Acetyl-CoA ⇌ Acetoacetyl-CoA + CoA | cytosol | 2.3.1.9 | PROKKA_01999 or PROKKA_02074 | -
ACCOAC: Acetyl-CoA carboxylase | Acetyl-CoA + ATP + Bicarbonate → ADP + H+ + Malonyl CoA + Phosphate | cytosol | 6.4.1.2 | (PROKKA_01796 and PROKKA_01797 and PROKKA_01798 and PROKKA_01800 and PROKKA_02002) or (PROKKA_01796 and PROKKA_01797 and PROKKA_01798 and PROKKA_01800 and PROKKA_02382) | -
ACOAD7f: Acyl-CoA dehydrogenase (hexadecanoyl-CoA) | FAD + Palmitoyl-CoA (n-C16:0CoA) ⇌ FADH2 + Trans-Hexadec-2-enoyl-CoA | cytosol | 1.3.3.6, 1.3.8.7, 1.3.8.8, 1.3.8.9, 1.3.99.-, 1.3.99.3 | - | -
CTECOAI7: 3-cis-2-trans-enoyl-CoA isomerase | Hexadecenoyl-CoA (n-C16:1CoA) ⇌ Trans-Hexadec-2-enoyl-CoA | cytosol | 5.3.3.8 | - | -